One subsystem of SRR9220656.asm1 (Gibbons-Lab/2021_microbiome_course_data), a genome-scale metabolic model of an organism or community that the file does not name: 7 reactions and 7 genes.
The model file names no subsystems; reactions are grouped by the subsystem or pathway that their identifiers have in BiGG, VMH, KEGG or MetaCyc, so a group may be only a fragment of its pathway.

1. Adenylate kinase (d form)
   DAMP + DATP <-> 2 DADP  (cytosol)
   Genes: k141_199_20

2. 3'-Phospho-5'-adenylyl sulfate 3'-phosphohydrolase, EC 3.1.3.7
   H2O + 3'-Phosphoadenylyl sulfate -> Adenosine 5'-phosphosulfate + Phosphate  (cytosol)
   Genes: k141_34_12

3. Adenylate kinase
   CMP + CTP <-> 2 CDP  (cytosol)
   Genes: k141_199_20

4. Adenylate kinase
   CTP + DCMP <-> CDP + DCDP  (cytosol)
   Genes: k141_199_20

5. Nucleoside-diphosphatase (dUDP), EC 3.6.1.23
   DUDP + H2O -> DUMP + H+ + Phosphate  (cytosol)
   Genes: k141_90_17

6. Nucleoside-diphosphate kinase (ATP dIDP), EC 2.7.4.6
   ATP + DIDP; 2'-deoxyinosine-5'-diphosphate(3-) <-> ADP + DITP(4-)  (cytosol)
   Genes: k141_1_70

7. Sulfate adenylyltransferase, EC 2.7.7.4
   ATP + H+ + Sulfate -> Adenosine 5'-phosphosulfate + Diphosphate  (cytosol)
   Genes: k141_125_249 or (k141_125_247 and k141_125_248)

Genes: k141_199_20, k141_34_12, k141_90_17, k141_1_70, k141_125_249, k141_125_247, k141_125_248

Subsystem: Nucleotides